One subsystem of KBase model GCF_000255535.1, a genome-scale metabolic model of Rahnella aquatilis HX2: 13 reactions and 9 genes.
The model file names no subsystems; reactions are grouped by the subsystem or pathway that their identifiers have in BiGG, VMH, KEGG or MetaCyc, so a group may be only a fragment of its pathway.

reaction | equation | compartment | EC | gene rule | PMID
dimethyallyl diphosphate:NADP+ oxidoreductase | NADPH + H+ + 1-Hydroxy-2-methyl-2-butenyl 4-diphosphate => H2O + NADP + DMAPP | cytosol | 1.17.1.2 | Q7S_RS19075 | -
Isopentenyl-diphosphate delta3-delta2-isomerase | Isopentenyldiphosphate <=> DMAPP | cytosol | 5.3.3.2 | Q7S_RS23415 | -
Dimethylallyl-diphosphate:isopentenyl-diphosphate | Isopentenyldiphosphate + DMAPP => PPi + H+ + Geranyldiphosphate | cytosol | 2.5.1.1 | Q7S_RS02340 and Q7S_RS16830 | -
Geranyl-diphosphate:isopentenyl-diphosphate geranyltrans-transferase | Isopentenyldiphosphate + Geranyldiphosphate => PPi + H+ + Farnesyldiphosphate | cytosol | 2.5.1.10 | Q7S_RS02340 and Q7S_RS16830 | -
trans,trans-Farnesyl-diphosphate:isopentenyl-diphosphate farnesyltranstransferase | Isopentenyldiphosphate + Farnesyldiphosphate => PPi + H+ + Geranylgeranyl diphosphate | cytosol | 2.5.1.29 | Q7S_RS02340 | -
Undecaprenyl diphosphate synthase | 8 Isopentenyldiphosphate + Farnesyldiphosphate <=> 8 PPi + 8 H+ + Bactoprenyl diphosphate | cytosol | 2.5.1.31 | Q7S_RS04125 | -
1-Deoxy-D-xylulose-5-phosphate isomeroreductase | NADP + 2-C-methyl-D-erythritol4-phosphate <=> NADPH + H+ + 1-deoxy-D-xylulose5-phosphate | cytosol | 1.1.1.267 | Q7S_RS04120 | -
1-hydroxy-2-methyl-2-(E)-butenyl 4-diphosphate reductase (dmpp) | NADH + H+ + 1-Hydroxy-2-methyl-2-butenyl 4-diphosphate => H2O + NAD + DMAPP | cytosol | 1.17.1.2 | Q7S_RS19075 | -
isopentenyl-diphosphate:NAD+ oxidoreductase | NADH + H+ + 1-Hydroxy-2-methyl-2-butenyl 4-diphosphate => H2O + NAD + Isopentenyldiphosphate | cytosol | 1.17.1.2 | Q7S_RS19075 | -
CTP: 2-C-Methyl-D-erythritol 4-phosphate cytidylyltransferase | CTP + 2-C-methyl-D-erythritol4-phosphate <=> PPi + 4--cytidine5-diphospho-2-C-methyl-D-erythritol | cytosol | 2.7.7.60 | Q7S_RS03150 | -
ATP:4-(Cytidine 5'-diphospho)-2-C-methyl-D-erythritol 2-phosphotransferase | ATP + 4--cytidine5-diphospho-2-C-methyl-D-erythritol <=> ADP + H+ + 2-phospho-4--cytidine5-diphospho-2-C-methyl-D-erythritol | cytosol | 2.7.1.148 | Q7S_RS11465 | -
2-Phospho-4-(cytidine 5'-diphospho)-2-C-methyl-D-erythritol CMP-lyase (cyclizing) | 2-phospho-4--cytidine5-diphospho-2-C-methyl-D-erythritol <=> CMP + 2-C-methyl-D-erythritol2-4-cyclodiphosphate | cytosol | 4.6.1.12 | Q7S_RS03155 | -
isopentenyl-diphosphate:NAD(P)+ oxidoreductase | NADPH + H+ + 1-Hydroxy-2-methyl-2-butenyl 4-diphosphate => H2O + NADP + Isopentenyldiphosphate | cytosol | 1.17.1.2 | Q7S_RS19075 | -

Genes: Q7S_RS19075, Q7S_RS02340, Q7S_RS04120, Q7S_RS23415, Q7S_RS03155, Q7S_RS11465, Q7S_RS03150, Q7S_RS16830, Q7S_RS04125

Subsystem: Terpenoid backbone biosynthesis